Pyruvate metabolism in Salmonella enterica subsp enterica serovar Enteritidis str 642044 8 1
Subsystem of AGORA2 Salmonella enterica subsp enterica serovar Enteritidis str 642044 8 1, a genome-scale metabolic model of Salmonella enterica subsp enterica serovar Enteritidis str 642044 8 1, version 2.01. It holds 34 reactions and 65 genes.

- H2O + S-(2-Hydroxyacyl)glutathione ⇌ 2-Hydroxy carboxylate + Reduced glutathione in the cytosol. S-(2-Hydroxyacyl)glutathione hydrolase, encoded by WP_000286124.1.
- Reduced glutathione + methylglyoxal → (R)-S-lactoylglutathionate(1-) in the cytosol. Lactoylglutathione Lyase (EC 4.4.1.5), encoded by WP_001237787.1 or SEEE4441_RS33455.
- H2O + (R)-S-lactoylglutathionate(1-) → Reduced glutathione + H+ + D-lactate in the cytosol. Hydroxyacylglutathione Hydrolase (EC 3.1.2.6), encoded by WP_000286124.1.
- 2 Ferricytochrome c + D-lactate → 2 Ferrocytochrome C + 2 H+ + Pyruvate in the cytosol. D-Lactate dehydrogenase irreversible (EC 1.1.2.4, 1.1.2.5), encoded by SEEE4441_RS38445 or WP_000095232.1 or SEEE4441_RS33905.
- 2-Oxobutanoate + H+ + Pyruvate → (S)-2-Aceto-2-hydroxybutanoate + CO2 in the cytosol. 2-aceto-2-hydroxybutanoate synthase (EC 2.2.1.6), encoded by WP_000168439.1.
- Acetylenedicarboxylate + H2O + H+ ⇌ CO2 + Pyruvate in the cytosol. acetylenedicarboxylate carboxy-lyase (pyruvate-forming), encoded by WP_001173257.1.
- D-lactate + NAD+ ⇌ H+ + NADH + Pyruvate in the cytosol. D-Lactate Dehydrogenase (EC 1.1.1.28), encoded by (SEEE4441_RS33905 or WP_000095232.1 or SEEE4441_RS38445) or (SEEE4441_RS33905 or SEEE4441_RS38445 or WP_000095232.1).
- CoA + Pyruvate → Acetyl-CoA + Formate in the cytosol. pyruvate formate lyase (EC 2.3.1.54), encoded by (SEEE4441_RS40140 or SEEE4441_RS28125 or SEEE4441_RS40760 or SEEE4441_RS36840) or (SEEE4441_RS40145 or SEEE4441_RS36850 or SEEE4441_RS28130).
- Acetaldehyde + CoA + NAD+ ⇌ Acetyl-CoA + H+ + NADH in the cytosol. acetaldehyde dehydrogenase (acetylating) (EC 1.2.1.10), encoded by SEEE4441_RS37295 or SEEE4441_RS34860.
- Acetyl-CoA + Carboxybiotin-carboxyl-carrier protein → Holocarboxylase (biotin covalent bound to Lys residue of apoC) + Malonyl-CoA in the cytosol. Acetyl-CoA:carbon-dioxide ligase (ADP-forming) (EC 6.4.1.2), encoded by SEEE4441_RS26175 and SEEE4441_RS28435.
- Acetyl-CoA + CO2 + Reduced ferredoxin ⇌ CoA + Oxidized ferredoxin + H+ + Pyruvate in the cytosol. Pyruvate-flavodoxin oxidoreductase (EC 1.2.7.-) (EC 1.2.7.1), encoded by SEEE4441_RS33890.
- H2O + Pyruvate + Ubiquinone-8 → Acetate + CO2 + Ubiquinol-8 in the cytosol. pyruvate oxidase (EC 1.2.2.2), encoded by SEEE4441_RS37010.
- Acetate + ATP ⇌ Acetyl phosphate + ADP in the cytosol. acetate kinase (EC 2.7.2.1), encoded by (WP_000095689.1 or SEEE4441_RS40755 or SEEE4441_RS26325) or (WP_000120647.1 or SEEE4441_RS40755).
- Acetyl phosphate + H2O → Acetate + H+ + phosphate in the cytosol. acylphosphatase (2) (EC 3.6.1.7), encoded by SEEE4441_RS36510.
- Acetate + Diphosphate → Acetyl phosphate + phosphate in the cytosol. Pyrophosphate:acetate phosphotransferase, encoded by SEEE4441_RS31510 or WP_000855344.1 or WP_000428751.1 or SEEE4441_RS45240.
- Acetyl-CoA + phosphate ⇌ Acetyl phosphate + CoA in the cytosol. phosphotransacetylase (EC 2.3.1.8), encoded by WP_000582935.1 or SEEE4441_RS26320 or WP_000086692.1.
- H+ + Pyruvate → Acetaldehyde + CO2 in the cytosol. pyruvate decarboxylase (EC 4.1.1.1), encoded by SEEE4441_RS25955 or SEEE4441_RS25955.
- H+ + O2 + phosphate + Pyruvate → Acetyl phosphate + CO2 + Hydrogen peroxide in the cytosol. pyruvate oxidase (EC 1.2.3.3), encoded by WP_000815308.1.
- D-lactate + Ubiquinone-8 → Pyruvate + Ubiquinol-8 in the cytosol. D-lactate dehydrogenase (EC 1.1.2.4), encoded by SEEE4441_RS38445 or WP_000095232.1 or SEEE4441_RS33905.
- (3S)-citramalyl-CoA(5-) ⇌ H2O + itaconyl-CoA(5-) in the cytosol. L-Citramalyl-CoA hydro-lyase, encoded by SEEE4441_RS24420.
- Aminoacetaldehyde + H2O + NAD+ ⇌ Glycine + 2 H+ + NADH in the cytosol. aldehyde dehydrogenase (aminoacetaldehyde, nad[c]) (EC 1.2.1.3), encoded by WP_001286397.1 or WP_001097684.1 or WP_000153505.1 or WP_000183988.1 or SEEE4441_RS41310.
- (R)-Acetoin ⇌ (S)-Acetoin in the cytosol. (R)-Acetoin racemase, encoded by WP_000816284.1 or SEEE4441_RS30365 or SEEE4441_RS39960.
- CO2 + NADH + Succinyl-CoA → 2-Oxoglutarate + CoA + NAD+ in the cytosol. 2-Oxogluterate synthase (EC 1.2.4.2, 1.8.1.4, 2.3.1.61), encoded by SEEE4441_RS46145 or SEEE4441_RS46150 or WP_000972965.1.
- D-Glyceraldehyde + H+ + NADH ⇌ Glycerol + NAD+ in the cytosol. alcohol dehydrogenase (glycerol) (EC 1.1.1.1), encoded by WP_000152558.1 or SEEE4441_RS34860 or WP_000864924.1 or WP_000645184.1 or SEEE4441_RS34305 or SEEE4441_RS31420.
- enol-Oxaloacetate ⇌ Acetylenedicarboxylate + H2O in the cytosol. 2-Hydroxyethylenedicarboxylate hydro-lyase, encoded by WP_001173257.1.
- H2O + (S)-lactaldehyde + NAD+ → 2 H+ + L-lactate + NADH in the cytosol. Lactaldehyde Dehydrogenase (EC 1.2.1.22), encoded by SEEE4441_RS29385 or SEEE4441_RS39780.
- L-lactate → Acetaldehyde + Formate in the cytosol. S lactate acetaldehyde lyase formate forming, encoded by SEEE4441_RS30985.
- 2 Ferricytochrome c + L-lactate → 2 Ferrocytochrome C + 2 H+ + Pyruvate in the cytosol. L-Lactate dehydrogenase, irreversible, encoded by SEEE4441_RS38060.
- L-lactate + Ubiquinone-8 → Pyruvate + Ubiquinol-8 in the cytosol. L-Lactate dehydrogenase (ubiquinone) (EC 1.1.2.3), encoded by SEEE4441_RS38060.
- L-lactate + Menaquinone 8 → Menaquinol 8 + Pyruvate in the cytosol. L-Lactate dehydrogenase (menaquinone) (EC 1.1.2.3), encoded by SEEE4441_RS38060.
- glycolaldehyde + H+ + NADH ⇌ 1,2-Ethanediol + NAD+ in the cytosol. Lactaldehyde reductase (glycolaldehyde), encoded by SEEE4441_RS39310 or WP_000009264.1 or WP_000013564.1.
- L-malate + NADP+ → CO2 + NADPH + Pyruvate in the cytosol. Malic Enzyme (NADP) (EC 1.1.1.40), encoded by SEEE4441_RS37255 or WP_000344299.1.
- Dihydroxyacetone phosphate → methylglyoxal + phosphate in the cytosol. Methylglyoxal Synthase (EC 4.2.3.3), encoded by WP_000424187.1 or SEEE4441_RS36545.
- CO2 + H2O + Phosphoenolpyruvate → H+ + Oxaloacetate + phosphate in the cytosol. phosphoenolpyruvate carboxylase (EC 4.1.1.31), encoded by SEEE4441_RS40165 or WP_001005548.1.